Transport, Outer Membrane Porin in Lactobacillus dextrinicus DSM 20335
Subsystem of EMBL GEMs Lactobacillus dextrinicus DSM 20335, a genome-scale metabolic model of Lactobacillus dextrinicus DSM 20335. It holds 29 reactions and 2 genes.
The model file names no subsystems; reactions are grouped by the subsystem or pathway that their identifiers have in BiGG, VMH, KEGG or MetaCyc, so a group may be only a fragment of its pathway.

- 2',3'-Cyclic AMP [extracellular space] <=> 2',3'-Cyclic AMP [periplasm]. 23cAMP transport via diffusion (extracellular to periplasm), no gene assigned.
- 2',3'-Cyclic CMP [extracellular space] <=> 2',3'-Cyclic CMP [periplasm]. 23cCMP transport via diffusion (extracellular to periplasm), no gene assigned.
- 2',3'-Cyclic GMP [extracellular space] <=> 2',3'-Cyclic GMP [periplasm]. 23cGMP transport via diffusion (extracellular to periplasm), no gene assigned.
- 2',3'-Cyclic UMP [extracellular space] <=> 2',3'-Cyclic UMP [periplasm]. 23cUMP transport via diffusion (extracellular to periplasm), no gene assigned.
- Adenine [extracellular space] <=> Adenine [periplasm]. Adenine transport via diffusion (extracellular to periplasm), no gene assigned.
- N-Acetyl-D-glucosamine(anhydrous)N-Acetylmuramic acid [extracellular space] <=> N-Acetyl-D-glucosamine(anhydrous)N-Acetylmuramic acid [periplasm]. GlcNAc-anhMurNAc transport via diffusion (extracellular to periplasm), no gene assigned.
- L-Aspartate [extracellular space] <=> L-Aspartate [periplasm]. L-aspartate transport via diffusion (extracellular to periplasm), no gene assigned.
- Cadmium [extracellular space] <=> Cadmium [periplasm]. Cadmium (Cd+2) transport via diffusion (extracellular to periplasm), no gene assigned.
- Cellobiose [extracellular space] <=> Cellobiose [periplasm]. Cellobiose transport transport via diffusion extracellular to periplasm, encoded by WP_057756335.1.
- Cellobiose [periplasm] => Cellobiose [cytosol]. Cellobiose transport via permease, no gene assigned.
- Chloride [extracellular space] <=> Chloride [periplasm]. Chloride (Cl-1) transport via diffusion (extracellular to periplasm), no gene assigned.
- L-Carnitine [extracellular space] <=> L-Carnitine [periplasm]. L-carnitine transport via diffusion (extracellular to periplasm), no gene assigned.
- Cu+ [extracellular space] <=> Cu+ [periplasm]. Copper (Cu+1) transport via diffusion (extracellular to periplasm), no gene assigned.
- D Arabinose [extracellular space] <=> D Arabinose [periplasm]. D-arabinose transport via diffusion (extracellular to periplasm), encoded by WP_057756335.1.
- D-Galactose [extracellular space] <=> D-Galactose [periplasm]. D-galactose transport via diffusion (extracellular to periplasm), no gene assigned.
- Guanosine [extracellular space] <=> Guanosine [periplasm]. Guanosine transport via diffusion (extracellular to periplasm), no gene assigned.
- H2O [extracellular space] <=> H2O [periplasm]. H2O transport via diffusion (extracellular to periplasm), spontaneous (no gene).
- Lactose [extracellular space] <=> Lactose [periplasm]. Lactose transport via diffusion (extracellular to periplasm), no gene assigned.
- 2(alpha-D-Mannosyl)-D-glycerate [extracellular space] <=> 2(alpha-D-Mannosyl)-D-glycerate [periplasm]. 2-O-alpha-mannosyl-D-glycerate transport via diffusion (extracellular to periplasm), no gene assigned.
- Melibiose [extracellular space] <=> Melibiose [periplasm]. Melibiose transport via diffusion (extracellular to periplasm), no gene assigned.
- Magnesium [extracellular space] <=> Magnesium [periplasm]. Magnesium (Mg+2) transport via diffusion (extracellular to periplasm), no gene assigned.
- Ammonium [extracellular space] <=> Ammonium [periplasm]. Ammonia transport via diffusion (extracellular to periplasm), spontaneous (no gene).
- Putrescine [extracellular space] <=> Putrescine [periplasm]. Putrescine transport via diffusion (extracellular to periplasm), no gene assigned.
- Pyruvate [extracellular space] <=> Pyruvate [periplasm]. Pyruvate transport via diffusion (extracellular to periplasm), no gene assigned.
- Raffinose [extracellular space] <=> Raffinose [periplasm]. Raffinose transport transport via diffusion extracellular to periplasm, encoded by WP_057756335.1.
- Salicin [extracellular space] <=> Salicin [periplasm]. Salicin transport transport via diffusion extracellular to periplasm, encoded by WP_057756335.1.
- Spermidine [extracellular space] <=> Spermidine [periplasm]. Spermidine transport via diffusion (extracellular to periplasm), no gene assigned.
- Sucrose [extracellular space] <=> Sucrose [periplasm]. Sucrose transport transport via diffusion (extracellular to periplasm), no gene assigned.
- Sucrose [periplasm] => Sucrose [cytosol]. Sucrose transport via permease, encoded by WP_083479567.1.